Folate metabolism in Streptococcus pneumoniae GA19077
Subsystem of AGORA2 Streptococcus pneumoniae GA19077, a genome-scale metabolic model of Streptococcus pneumoniae GA19077, version 2.01. It holds 23 reactions and 17 genes.

1. 4-amino-4-deoxychorismate synthase (ADCS), EC 2.6.1.85
   chorismate + L-glutamine -> 4-amino-4-deoxychorismate + L-glutamate  (cytosol)
   Genes: 760797.3.1972_21.peg or 760797.3.834_22.peg

2. dihydrofolate synthase (DHFS), EC 6.3.2.12
   ATP + Dihydropteroate + L-glutamate -> ADP + 7,8-Dihydrofolate + H+ + phosphate  (cytosol)
   Genes: 760797.3.369_11_19.peg or 760797.3.463_11_19.peg

3. dihydrofolate reductase (DHFOR2), EC 1.5.1.3
   7,8-Dihydrofolate + NADP+ <-> Folate + NADPH  (cytosol)
   Genes: SPAR56_RS11230

4. Dihydrofolate Reductase (DHFR), EC 1.5.1.3
   7,8-Dihydrofolate + H+ + NADPH <-> NADP+ + 5,6,7,8-Tetrahydrofolate  (cytosol)
   Genes: 760797.3.1638_12.peg

5. TetrahydrofolateL-glutamate gamma-ligase (ADP-forming) (FPGS_tm), EC 6.3.2.17
   ATP + L-glutamate + 5,6,7,8-Tetrahydrofolate -> ADP + H+ + phosphate + Tetrahydrofolyl-[Glu](2)  (cytosol)
   Genes: 760797.3.369_11_19.peg or 760797.3.463_11_19.peg

6. Formate-Tetrahydrofolate Ligase (FTHFL), EC 6.3.2.17
   ATP + Formate + 5,6,7,8-Tetrahydrofolate -> 10-Formyltetrahydrofolate + ADP + phosphate  (cytosol)
   Genes: SPAR56_RS09670

7. Folylpolyglutamate Synthetase (10Fthf) (FPGS7), EC 6.3.2.17
   10-Formyltetrahydrofolate + ATP + 4 L-glutamate -> 10-formyltetrahydrofolate-[Glu](5) + ADP + 3 H2O + H+ + phosphate  (cytosol)
   Genes: (SPAR56_RS05215 or SPAR56_RS05665) and (SPAR56_RS05665 or SPAR56_RS05215)

8. formyltetrahydrofolate deformylase (FTHFD), EC 3.5.1.10
   10-Formyltetrahydrofolate + H2O -> Formate + H+ + 5,6,7,8-Tetrahydrofolate  (cytosol)

9. Methenyltetrahydrofolate Cyclohydrolase (MTHFC), EC 3.5.4.9
   H2O + 5,10-Methenyltetrahydrofolate <-> 10-Formyltetrahydrofolate + H+  (cytosol)
   Genes: SPAR56_RS09670 or (SPAR56_RS08090 and SPAR56_RS08090)

10. Meso-diaminopimelate D-dehydrogenase (DAPMDH), EC 1.4.1.16
   meso-2,6-Diaminoheptanedioate + H2O + NADP+ <-> H+ + L-2-Amino-6-oxopimelate + NADPH + Ammonium  (cytosol)
   Genes: 760797.3.2146.peg

11. Dihydroneopterin triphosphate pyrophosphatase (DNTPPA), EC 3.6.1.-
   7,8-dihydroneopterin 3-triphosphate(4-) + H2O -> Dihydroneopterin monophosphate + H+ + Diphosphate  (cytosol)

12. Dihydroneopterin monophosphate dephosphorylase (DNMPPA), EC 3.6.1.-
   Dihydroneopterin monophosphate + H2O -> Dihydroneopterin + phosphate  (cytosol)

13. dihydroneopterin aldolase (DHNPA), EC 4.1.2.25
   Dihydroneopterin -> 2-Amino-4-hydroxy-6-hydroxymethyl-7,8-dihydropteridine + glycolaldehyde  (cytosol)
   Genes: 760797.3.465_7.peg

14. dihydropteroate synthase (DHPS), EC 2.5.1.15
   2-Amino-4-hydroxy-6-hydroxymethyl-7,8-dihydropteridine + 4-Aminobenzoate -> Dihydropteroate + H2O  (cytosol)
   Genes: SPAR56_RS05660

15. 2-amino-4-hydroxy-6-hydroxymethyldihydropteridine diphosphokinase (HPPK), EC 2.7.6.3
   2-Amino-4-hydroxy-6-hydroxymethyl-7,8-dihydropteridine + ATP -> 2-Amino-4-hydroxy-6-hydroxymethyl-7,8-dihydropteridine diphosphate + AMP + H+  (cytosol)
   Genes: 760797.3.465_7.peg

16. dihydropteroate synthase (FOLD3), EC 2.5.1.15
   2-Amino-4-hydroxy-6-hydroxymethyl-7,8-dihydropteridine diphosphate + 4-Aminobenzoate -> Dihydropteroate + Diphosphate  (cytosol)
   Genes: 760797.3.462.peg

17. 5-Formethyltetrahydrofolate Cyclo-Ligase (FTHFCL), EC 6.3.3.2
   5-formyltetrahydrofolate(2-) + ATP -> ADP + 5,10-Methenyltetrahydrofolate + phosphate  (cytosol)
   Genes: SPAR56_RS14455

18. Methylenetetrahydrofolate Dehydrogenase (NADP) (MTHFD), EC 1.5.1.5
   5,10-Methylenetetrahydrofolate + NADP+ <-> 5,10-Methenyltetrahydrofolate + NADPH  (cytosol)
   Genes: SPAR56_RS08090 and SPAR56_RS08090

19. methylenetetrahydrofolate reductase NADPH2 (METFR), EC 1.5.1.20
   5-Methyltetrahydrofolate + NADP+ <-> 2 H+ + 5,10-Methylenetetrahydrofolate + NADPH  (cytosol)
   Genes: SPAR56_RS07010

20. GTP 7, 8-8, 9-Dihydrolase (r0120), EC 3.5.4.16
   GTP + H2O -> Formamidopyrimidine nucleoside triphosphate  (cytosol)
   Genes: SPAR56_RS05670

21. Formamidopyrimidine Nucleoside Triphosphate 7, 8-8, 9-Dihydrolase (r0775), EC 3.5.4.16
   Formamidopyrimidine nucleoside triphosphate + H2O -> 2,5-Diaminopyrimidine nucleoside triphosphate + Formate + H+  (cytosol)
   Genes: SPAR56_RS05670

22. GTP 7, 8-8, 9-Dihydrolase (r0777), EC 3.5.4.16
   2,5-Diaminopyrimidine nucleoside triphosphate -> 2,5-Diamino-6-(5-triphosphoryl-3,4-trihydroxy-2-oxopentyl)- amino-4-oxopyrimidine  (cytosol)
   Genes: SPAR56_RS05670

23. 2-Amino-4-Hydroxy-6- (Erythro-1, 2, 3-Trihydroxypropyl) Dihydropteridine Triphosphate 7, 8-8, 9-Dihydrolase (r0708), EC 3.5.4.16
   7,8-dihydroneopterin 3-triphosphate(4-) + H2O -> 2,5-Diamino-6-(5-triphosphoryl-3,4-trihydroxy-2-oxopentyl)- amino-4-oxopyrimidine  (cytosol)
   Genes: SPAR56_RS05670

Genes: 760797.3.1972_21.peg, 760797.3.834_22.peg, 760797.3.2146.peg, SPAR56_RS11230, 760797.3.1638_12.peg, 760797.3.369_11_19.peg, 760797.3.463_11_19.peg, 760797.3.465_7.peg, SPAR56_RS05660, 760797.3.462.peg, SPAR56_RS05215, SPAR56_RS05665, SPAR56_RS14455, SPAR56_RS09670, SPAR56_RS07010, SPAR56_RS08090, SPAR56_RS05670